filtered-Reactions.tbl (DriesClose/Validation-PaRMMoSaHN): ubiquinol-9 biosynthesis (eukaryotic)
Organism: an organism or community that the file does not name
4 reactions and 1 gene.

- S-Adenosyl-L-methionine + 2-Hexaprenyl-6-methoxy-1,4-benzoquinone -> H+ + S-Adenosyl-homocysteine + 2-Hexaprenyl-3-methyl-6-methoxy-1,4-benzoquinone in the cytosol. rxn03391 (EC 2.1.1.201), encoded by MAHDIM_09405. KEGG R04983; MetaNetX MNXR109269.
- S-Adenosyl-L-methionine + 2-Octaprenyl-6-methoxy-1,4-benzoquinone -> H+ + S-Adenosyl-homocysteine + 2-Octaprenyl-3-methyl-6-methoxy-1,4-benzoquinone in the cytosol. rxn03397_c0 (EC 2.1.1.201), encoded by MAHDIM_09405. KEGG R04990; MetaNetX MNXR105158.
- S-Adenosyl-L-methionine + 2-Octaprenyl-6-methoxy-1,4-benzoquinol -> H+ + S-Adenosyl-homocysteine + 2-Octaprenyl3-methyl-6-methoxy- 1,4-benzoquinol in the cytosol. 2-Octaprenyl-6-methoxy-benzoquinol methylase (EC 2.1.1.201), encoded by MAHDIM_09405.
- S-Adenosyl-L-methionine + 2-Polyprenyl-6-methoxy-1,4-benzoquinone -> H+ + S-Adenosyl-homocysteine + 2-Polyprenyl-3-methyl-6-methoxy-1,4-benzoquinone in the cytosol. R08774 (EC 2.1.1.201), encoded by MAHDIM_09405.